Pathway: Sulfur cycle - Citrobacter sp. CRE-46
KEGG pathway cie01320
Organism: Citrobacter sp. CRE-46 (Prokaryotes > Bacteria > Enterobacteria > Citrobacter)
The steps and any description are KEGG's general ones. This genome's genes are matched to them by orthology.
Only part of this genome's gene assignments is listed here.
Class: Pathway map

[Assimilatory sulfate reduction, sulfate => H2S (module M00176, complete in this genome)]
Step 1: Sulfate => Adenylyl sulfate. ATP + Sulfate <=> Diphosphate + Adenylyl sulfate (R00529, EC 2.7.7.4). Catalysed by sulfate adenylyltransferase subunit 1: AN232_09580; sulfate adenylyltransferase subunit 2: AN232_09575.
Step 2: Adenylyl sulfate => 3'-Phosphoadenylyl sulfate. ATP + Adenylyl sulfate <=> ADP + 3'-Phosphoadenylyl sulfate (R00509, EC 2.7.1.25). Catalysed by adenylylsulfate kinase: cysC (AN232_09585).
Step 3: 3'-Phosphoadenylyl sulfate => Sulfite. Thioredoxin + 3'-Phosphoadenylyl sulfate <=> Thioredoxin disulfide + Sulfite + Adenosine 3',5'-bisphosphate (R02021, EC 1.8.4.8). Catalysed by phosphoadenosine phosphosulfate reductase: AN232_09565.
Step 4: Sulfite => Hydrogen sulfide. Hydrogen sulfide + 3 NADP+ + 3 H2O <=> Sulfite + 3 NADPH + 3 H+ (R00858, EC 1.8.1.2). Catalysed by sulfite reductase (NADPH) flavoprotein alpha-component: cysJ (AN232_09555); sulfite reductase (NADPH) hemoprotein beta-component: AN232_09560.

[Further reactions]
* Hydrogen sulfide => L-Cysteine. O-Acetyl-L-serine + Hydrogen sulfide <=> L-Cysteine + Acetate (R00897, EC 2.5.1.47). Catalysed by cysteine synthase: cysK (AN232_11620), AN232_24085.
* Links Tetrathionate and Thiosulfate. Tetrathionate + 2 e- <=> 2 Thiosulfate (R10150). Catalysed by tetrathionate reductase subunit B: AN232_18945; tetrathionate reductase subunit C: AN232_18950.

[Modules complete in this genome]
* Cysteine biosynthesis, serine => cysteine (M00021)
* Assimilatory sulfate reduction, sulfate => H2S (M00176)
